iECED1_1282 (pascalaldo/bigg_models_data): Lipopolysaccharide Biosynthesis / Recycling
Organism: an organism or community that the file does not name
56 reactions and 43 genes.

1. core oligosaccharide lipid A transport via ABC system (periplasm) (COLIPAabcpp)
   ATP [cytosol] + core oligosaccharide lipid A [cytosol] + H2O [cytosol] → H+ [cytosol] + ADP [cytosol] + core oligosaccharide lipid A [periplasm] + Phosphate [cytosol]
   Genes: ECED1_0941

2. Lipid A core kinase (periplasm) (COLIPAKpp)
   Undecaprenyl diphosphate + core oligosaccharide lipid A → Undecaprenyl phosphate + core oligosaccharide lipid A diphosphate  (periplasm)
   Genes: ECED1_2624

3. core oligosaccharide lipid A diphosphate transport via ABC system (periplasm to extracellular) (COLIPAPabctex)
   ATP [cytosol] + core oligosaccharide lipid A diphosphate [periplasm] + H2O [cytosol] → H+ [cytosol] + Phosphate [cytosol] + ADP [cytosol] + core oligosaccharide lipid A diphosphate [extracellular space]
   Genes: ECED1_3858 and ECED1_3859 and ECED1_3857 and ECED1_5114 and ECED1_5115

4. undecaprenyl phosphate transport (cytoplasm to periplasm) (UDCPPtppi)
   Undecaprenyl phosphate [periplasm] → Undecaprenyl phosphate [cytosol]

5. undecaprenyl phosphate-L-Ara4FN transferase (UPLA4FNT)
   uridine 5''-diphospho-{beta}-4-deoxy-4-formamido-L-arabinose + Undecaprenyl phosphate → UDP + undecaprenyl phosphate-4-amino-4-formyl-L-arabinose  (cytosol)
   Genes: ECED1_2720

6. undecaprenyl phosphate-L-Ara4FN formylase (UPLA4FNF)
   undecaprenyl phosphate-4-amino-4-formyl-L-arabinose + H2O → Formate + undecaprenyl phosphate-4-amino-4-deoxy-L-arabinose  (cytosol)
   Genes: ECED1_2722

7. transport (cytoplasm to periplasm) (ULA4Ntppi)
   undecaprenyl phosphate-4-amino-4-deoxy-L-arabinose [cytosol] → undecaprenyl phosphate-4-amino-4-deoxy-L-arabinose [periplasm]
   Genes: ECED1_2725 and ECED1_2726

8. 4-amino-4-deoxy-L-arabinotransferase (LPS lipid A modification, periplasmic face of membrane)) (LA4NTpp)
   undecaprenyl phosphate-4-amino-4-deoxy-L-arabinose + core oligosaccharide lipid A → 4-Amino-4-deoxy-L-arabinose modified core oligosaccharide lipid A + Undecaprenyl phosphate  (periplasm)
   Genes: ECED1_2724

9. arabinose modified core oligosaccharide lipid A transport via ABC system (periplasm to extracellular) (ACOLIPAabctex)
   4-Amino-4-deoxy-L-arabinose modified core oligosaccharide lipid A [periplasm] + ATP [cytosol] + H2O [cytosol] → H+ [cytosol] + Phosphate [cytosol] + 4-Amino-4-deoxy-L-arabinose modified core oligosaccharide lipid A [extracellular space] + ADP [cytosol]
   Genes: ECED1_3858 and ECED1_3859 and ECED1_3857 and ECED1_5114 and ECED1_5115

10. core oligosaccharide lipid A transport via ABC system (periplasm to extracellular) (COLIPAabctex)
   ATP [cytosol] + H2O [cytosol] + core oligosaccharide lipid A [periplasm] → H+ [cytosol] + Phosphate [cytosol] + ADP [cytosol] + core oligosaccharide lipid A [extracellular space]
   Genes: ECED1_3858 and ECED1_3859 and ECED1_3857 and ECED1_5114 and ECED1_5115

11. core oligosaccharide lipid A:hexadecanoate transferase (n-C16:0) (extracellular membrane) (LIPAHT2ex)
   Hexadecanoate (n-C16:0) + core oligosaccharide lipid A + H+ → hepta-acylated core oligosaccharide lipid A (E. coli) + H2O  (extracellular space)
   Genes: ECED1_0619

12. enterobacterial common antigen (x4) core oligosaccharide lipid A transport via ABC system (periplasm to extracellular) (ECA4COLIPAabctex)
   ATP [cytosol] + (enterobacterial common antigen)x4 core oligosaccharide lipid A [periplasm] + H2O [cytosol] → H+ [cytosol] + Phosphate [cytosol] + (enterobacterial common antigen)x4 core oligosaccharide lipid A [extracellular space] + ADP [cytosol]
   Genes: ECED1_3858 and ECED1_3859 and ECED1_3857 and ECED1_5114 and ECED1_5115

13. enterobacterial common antigen transferase (flippase, cytoplasm to periplasm) (ECAtpp)
   Undecaprenyl-diphospho N-acetylglucosamine-N-acetylmannosaminuronate-N-acetamido-4,6-dideoxy-D-galactose [cytosol] → Undecaprenyl-diphospho N-acetylglucosamine-N-acetylmannosaminuronate-N-acetamido-4,6-dideoxy-D-galactose [periplasm]
   Genes: ECED1_4477

14. enterobacterial common antigen polymerase (periplasm) (ECAP1pp)
   2 Undecaprenyl-diphospho N-acetylglucosamine-N-acetylmannosaminuronate-N-acetamido-4,6-dideoxy-D-galactose → Undecaprenyl diphosphate + H+ + (enterobacterial common antigen)x2 undecaprenyl-diphosphate  (periplasm)
   Genes: ECED1_4479 and ECED1_4470

15. enterobacterial common antigen polymerase (periplasm) (ECAP2pp)
   (enterobacterial common antigen)x2 undecaprenyl-diphosphate + Undecaprenyl-diphospho N-acetylglucosamine-N-acetylmannosaminuronate-N-acetamido-4,6-dideoxy-D-galactose → H+ + (enterobacterial common antigen)x3 undecaprenyl-diphosphate + Undecaprenyl diphosphate  (periplasm)
   Genes: ECED1_4479 and ECED1_4470

16. enterobacterial common antigen polymerase (periplasm) (ECAP3pp)
   Undecaprenyl-diphospho N-acetylglucosamine-N-acetylmannosaminuronate-N-acetamido-4,6-dideoxy-D-galactose + (enterobacterial common antigen)x3 undecaprenyl-diphosphate → H+ + (enterobacterial common antigen)x4 undecaprenyl-diphosphate + Undecaprenyl diphosphate  (periplasm)
   Genes: ECED1_4479 and ECED1_4470

17. glucosyltransferase I (LPS core synthesis) (GLCTR1)
   inner core oligosaccharide lipid A (E coli) + UDPglucose → H+ + UDP + glucosyl-inner core oligosaccharide lipid A  (cytosol)
   Genes: ECED1_4314

18. KDO(2)-lipid IV A transport via ABC system (periplasm to extracellular) (K2L4Aabctex)
   ATP [cytosol] + KDO(2)-lipid IV(A) [periplasm] + H2O [cytosol] → H+ [cytosol] + Phosphate [cytosol] + KDO(2)-lipid IV(A) [extracellular space] + ADP [cytosol]
   Genes: ECED1_3858 and ECED1_3859 and ECED1_3857 and ECED1_5114 and ECED1_5115

19. 3-deoxy -D-manno-octulosonic -acid 8-phosphate synthase (KDOPS), EC 2.5.1.55
   D-Arabinose 5-phosphate + Phosphoenolpyruvate + H2O → Phosphate + 3-Deoxy-D-manno-octulosonate 8-phosphate  (cytosol)
   Genes: ECED1_1363

20. 3-deoxy-manno-octulosonate-8-phosphatase (KDOPP), EC 3.1.3.45
   3-Deoxy-D-manno-octulosonate 8-phosphate + H2O → Phosphate + 3-Deoxy-D-manno-2-octulosonate  (cytosol)
   Genes: ECED1_3856

21. 3-deoxy-manno-octulosonate cytidylyltransferase (KDOCT2), EC 2.7.7.38
   CTP + 3-Deoxy-D-manno-2-octulosonate → CMP-3-deoxy-D-manno-octulosonate + Diphosphate  (cytosol)
   Genes: ECED1_0948

22. 3-deoxy-D-manno-octulosonic acid transferase (MOAT), EC 2.4.99.12
   CMP-3-deoxy-D-manno-octulosonate + 2,3,2'3'-Tetrakis(beta-hydroxymyristoyl)-D-glucosaminyl-1,6-beta-D-glucosamine 1,4'-bisphosphate → H+ + KDO-lipid IV(A) + CMP  (cytosol)
   Genes: ECED1_4316

23. 3-deoxy-D-manno-octulosonic acid transferase (MOAT2), EC 2.4.99.13
   KDO-lipid IV(A) + CMP-3-deoxy-D-manno-octulosonate → H+ + KDO(2)-lipid IV(A) + CMP  (cytosol)
   Genes: ECED1_4316

24. Endotoxin Synthesis (lauroyl transferase) (EDTXS1), EC 2.3.1.241
   Dodecanoyl-ACP (n-C12:0ACP) + KDO(2)-lipid IV(A) → acyl carrier protein + KDO(2)-lipid IV(A) with laurate  (cytosol)
   Genes: ECED1_1199

25. UDP-N-acetylglucosamine acyltransferase (UAGAAT), EC 2.3.1.129
   UDP-N-acetyl-D-glucosamine + (R)-3-Hydroxytetradecanoyl-[acyl-carrier protein] ⇌ acyl carrier protein + UDP-3-O-(3-hydroxytetradecanoyl)-N-acetylglucosamine  (cytosol)
   Genes: ECED1_1237 and ECED1_0187

26. UDP-3-O-acetylglucosamine deacetylase (UHGADA), EC 3.5.1.108
   H2O + UDP-3-O-(3-hydroxytetradecanoyl)-N-acetylglucosamine → Acetate + UDP-3-O-(3-hydroxytetradecanoyl)-D-glucosamine  (cytosol)
   Genes: ECED1_0097

27. UDP-3-O-(3-hydroxymyristoyl)glucosamine acyltransferase (U23GAAT), EC 2.3.1.191
   UDP-3-O-(3-hydroxytetradecanoyl)-D-glucosamine + (R)-3-Hydroxytetradecanoyl-[acyl-carrier protein] → H+ + UDP-2,3-bis(3-hydroxytetradecanoyl)glucosamine + acyl carrier protein  (cytosol)
   Genes: ECED1_0185

28. Lipid A disaccaride synthase (LPADSS), EC 2.4.1.182
   UDP-2,3-bis(3-hydroxytetradecanoyl)glucosamine + 2,3-Bis(3-hydroxytetradecanoyl)-beta-D-glucosaminyl 1-phosphate → H+ + UDP + Lipid A Disaccharide  (cytosol)
   Genes: ECED1_0188

29. Tetraacyldisaccharide 4'kinase (TDSK), EC 2.7.1.130
   ATP + Lipid A Disaccharide → H+ + ADP + 2,3,2'3'-Tetrakis(beta-hydroxymyristoyl)-D-glucosaminyl-1,6-beta-D-glucosamine 1,4'-bisphosphate  (cytosol)
   Genes: ECED1_0942

30. UDP-sugar hydrolase (USHD), EC 3.6.1.54
   UDP-2,3-bis(3-hydroxytetradecanoyl)glucosamine + H2O → 2 H+ + UMP + 2,3-Bis(3-hydroxytetradecanoyl)-beta-D-glucosaminyl 1-phosphate  (cytosol)
   Genes: ECED1_0544

31. Endotoxin Synthesis (myristoyl transferase) (EDTXS2), EC 2.3.1.243
   Myristoyl-ACP (n-C14:0ACP) + KDO(2)-lipid IV(A) with laurate → KDO(2)-lipid (A) + acyl carrier protein  (cytosol)
   Genes: ECED1_2060

32. heptosyltransferase I (LPS core synthesis) (HEPT1), EC 2.4
   KDO(2)-lipid (A) + ADP-L-glycero-D-manno-heptose → heptosyl-kdo2-lipidA + H+ + ADP  (cytosol)
   Genes: ECED1_4307

33. heptosyltransferase II (LPS core synthesis) (HEPT2), EC 2
   heptosyl-kdo2-lipidA + ADP-L-glycero-D-manno-heptose → H+ + ADP + heptosyl-heptosyl-kdo2-lipidA  (cytosol)
   Genes: ECED1_4306

34. LPS heptose kinase I (LPS core synthesis) (HEPK1)
   ATP + heptosyl-heptosyl-kdo2-lipidA → H+ + phospho-heptosyl-heptosyl-kdo2-lipidA + ADP  (cytosol)
   Genes: ECED1_4313

35. heptosyltransferase III (LPS core synthesis) (HEPT3)
   phospho-heptosyl-heptosyl-kdo2-lipidA + ADP-L-glycero-D-manno-heptose → H+ + ADP + heptosyl-phospho-heptosyl-heptosyl-kdo2-lipidA  (cytosol)
   Genes: ECED1_4315

36. lipid A transport via ABC system (periplasm) (LIPAabcpp)
   KDO(2)-lipid (A) [cytosol] + ATP [cytosol] + H2O [cytosol] → KDO(2)-lipid (A) [periplasm] + H+ [cytosol] + Phosphate [cytosol] + ADP [cytosol]
   Genes: ECED1_0941

37. lipid A transport via ABC system (periplasm to extracellular) (LIPAabctex)
   KDO(2)-lipid (A) [periplasm] + ATP [cytosol] + H2O [cytosol] → KDO(2)-lipid (A) [extracellular space] + Phosphate [cytosol] + H+ [cytosol] + ADP [cytosol]
   Genes: ECED1_3858 and ECED1_3859 and ECED1_3857 and ECED1_5114 and ECED1_5115

38. Lipid A:hexadecanoate transferase (n-C16:0) (extracellular membrane) (LIPAHTex)
   KDO(2)-lipid (A) + Hexadecanoate (n-C16:0) + H+ → H2O + hepta-acylated KDO(2)-lipid (A)  (extracellular space)
   Genes: ECED1_0619

39. phosphoethanolamine transferase (c-C16:1) (PETNT161pp)
   KDO(2)-lipid (A) + phosphatidylethanolamine (dihexadec-9enoyl, n-C16:1) → phosphoethanolamine KDO(2)-lipid (A) + 1,2-Diacyl-sn-glycerol (dihexadec-9-enoyl, n-C16:1)  (periplasm)
   Genes: ECED1_4224

40. phosphoethanolamine lipid A transport via ABC system (periplasm to extracellular) (ENLIPAabctex)
   ATP [cytosol] + phosphoethanolamine KDO(2)-lipid (A) [periplasm] + H2O [cytosol] → H+ [cytosol] + Phosphate [cytosol] + ADP [cytosol] + phosphoethanolamine KDO(2)-lipid (A) [extracellular space]
   Genes: ECED1_3858 and ECED1_3859 and ECED1_3857 and ECED1_5114 and ECED1_5115

41. phosphoethanolamine transferase (c-C16:1) (PETNT181pp)
   KDO(2)-lipid (A) + phosphatidylethanolamine (dioctadec-11-enoyl, n-C18:1) → 1,2-Diacyl-sn-glycerol (dioctadec-11-enoyl, n-C18:1) + phosphoethanolamine KDO(2)-lipid (A)  (periplasm)
   Genes: ECED1_4224

42. Endotoxin Synthesis (palmitoleoyl ACP) (EDTXS3)
   cis-hexadec-9-enoyl-[acyl-carrier protein] (n-C16:1) + KDO(2)-lipid IV(A) → KDO(2)-lipid IV(A) with palmitoleoyl + acyl carrier protein  (cytosol)
   Genes: ECED1_2825

43. Endotoxin Synthesis (myristoyl transferase) (EDTXS4)
   KDO(2)-lipid IV(A) with palmitoleoyl + Myristoyl-ACP (n-C14:0ACP) → acyl carrier protein + cold adapted KDO(2)-lipid (A)  (cytosol)
   Genes: ECED1_2060

44. lipid (cold) A transport via ABC system (periplasm) (LIPACabcpp)
   ATP [cytosol] + H2O [cytosol] + cold adapted KDO(2)-lipid (A) [cytosol] → H+ [cytosol] + cold adapted KDO(2)-lipid (A) [periplasm] + Phosphate [cytosol] + ADP [cytosol]
   Genes: ECED1_0941

45. cold lipid A transport via ABC system (periplasm to extracellular) (CLIPAabctex)
   ATP [cytosol] + cold adapted KDO(2)-lipid (A) [periplasm] + H2O [cytosol] → H+ [cytosol] + Phosphate [cytosol] + ADP [cytosol] + cold adapted KDO(2)-lipid (A) [extracellular space]
   Genes: ECED1_3858 and ECED1_3859 and ECED1_3857 and ECED1_5114 and ECED1_5115

46. O16 antigen (x4) core oligosaccharide lipid A transport via ABC system (periplasm to extracellular) (O16A4COLIPAabctex)
   ATP [cytosol] + (O16 antigen)x4 core oligosaccharide lipid A [periplasm] + H2O [cytosol] → H+ [cytosol] + Phosphate [cytosol] + ADP [cytosol] + (O16 antigen)x4 core oligosaccharide lipid A [extracellular space]
   Genes: ECED1_3858 and ECED1_3859 and ECED1_3857 and ECED1_5114 and ECED1_5115

47. rhamanosyl-N-acetylglucosamyl-undecaprenyl diphosphate O-acetyltransferase (LPS O16 antigen biosynthesis) (O16AT)
   Acetyl-CoA + rhamanosyl-N-acetylglucosamyl-undecaprenyl diphosphate → CoA + O-acetyl-rhamanosyl-N-acetylglucosamyl-undecaprenyl diphosphate  (cytosol)
   Genes: wbbJ

48. glucosyltransferase II (LPS O16 antigen biosynthesis) (O16GLCT2)
   galactofuranosyl-glucosyl-O-acetyl-rhamanosyl-N-acetylglucosamyl-undecaprenyl diphosphate + UDPglucose → H+ + UDP + O16 antigen undecaprenyl diphosphate  (cytosol)

49. sedoheptulose 7-phosphate isomerase (S7PI), EC 5.3.1.28
   Sedoheptulose 7-phosphate → D-Glycero-D-manno-heptose 7-phosphate  (cytosol)
   Genes: ECED1_0256

50. D-glycero-D-manno-heptose 7-phosphate kinase (GMHEPK)
   ATP + D-Glycero-D-manno-heptose 7-phosphate → D-Glycero-D-manno-heptose 1,7-bisphosphate + H+ + ADP  (cytosol)
   Genes: ECED1_3720

51. D-glycero-D-manno-heptose 1,7-bisphosphate phosphatase (GMHEPPA)
   D-Glycero-D-manno-heptose 1,7-bisphosphate + H2O → Phosphate + D-Glycero-D-manno-heptose 1-phosphate  (cytosol)
   Genes: ECED1_0207

52. D-glycero-D-manno-hepose 1-phosphate adenyltransferase (GMHEPAT), EC 2.7.7.70
   ATP + H+ + D-Glycero-D-manno-heptose 1-phosphate → ADP-D-glycero-D-manno-heptose + Diphosphate  (cytosol)
   Genes: ECED1_3720

53. ADP-D-glycero-D-manno-heptose epimerase (AGMHE), EC 5.1.3.20
   ADP-D-glycero-D-manno-heptose → ADP-L-glycero-D-manno-heptose  (cytosol)
   Genes: ECED1_4305

54. UDP-glucuronate C-4'' decarboxylase (UDPGDC), EC 1.1.1.305
   UDP-D-glucuronate + NAD+ → UDP-4-keto-pyranose + NADH + CO2  (cytosol)
   Genes: ECED1_2721

55. UDP-4''-ketopentose:UDP-4-amino-4-deoxy-L-arabinose aminotransferase (UDPKAAT), EC 2.6.1.87
   L-Glutamate + UDP-4-keto-pyranose ⇌ 2-Oxoglutarate + uridine 5''-diphospho-{beta}-4-deoxy-4-amino-L-arabinose  (cytosol)
   Genes: ECED1_2719

56. UDP-L-Ara4N formyltransferase (ULA4NFT), EC 2.1.2.13
   uridine 5''-diphospho-{beta}-4-deoxy-4-amino-L-arabinose + 10-Formyltetrahydrofolate → H+ + 5,6,7,8-Tetrahydrofolate + uridine 5''-diphospho-{beta}-4-deoxy-4-formamido-L-arabinose  (cytosol)
   Genes: ECED1_2721

Genes: ECED1_3858, ECED1_3859, ECED1_3857, ECED1_5114, ECED1_5115, ECED1_4305, ECED1_2624, ECED1_0941, ECED1_4479, ECED1_4470, ECED1_4477, ECED1_1199, ECED1_2060, ECED1_2825, ECED1_4314, ECED1_3720, ECED1_0207, ECED1_4313, ECED1_4307, ECED1_4306, ECED1_4315, ECED1_0948, ECED1_3856, ECED1_1363, ECED1_2724, ECED1_0619, ECED1_0188, ECED1_4316, wbbJ, ECED1_4224, ECED1_0256, ECED1_0942, ECED1_0185, ECED1_1237, ECED1_0187, ECED1_2721, ECED1_2719, ECED1_0097, ECED1_2725, ECED1_2726, ECED1_2722, ECED1_2720, ECED1_0544